Nicotinate and nicotinamide metabolism in Saccharomyces cerevisiae S288C
Subsystem of Model Exported from COBRA Toolbox (hongzhonglu/yeast_GEM_multi_omics_analysis), a genome-scale metabolic model of Saccharomyces cerevisiae S288C. It holds 8 reactions and 12 genes.

reaction | equation | compartment | EC | gene rule | PMID
NAD kinase | ATP + NAD => ADP + H+ + NADP(+) | cytoplasm | - | YEF1 or UTR1 | -
NAD kinase | ATP + NAD => ADP + H+ + NADP(+) | cytoplasm | - | YEF1 or UTR1 or POS5 | -
NAD nucleosidase nuclear | H2O + NAD => ADP-ribose + H+ + nicotinamide | cytoplasm | - | SIR2 or HST4 or HST1 or HST3 or HST2 | -
NADH kinase | ATP + NADH => ADP + H+ + NADPH | cytoplasm | - | YEF1 or UTR1 | -
NADH kinase mitochondrial | ATP + NADH => ADP + H+ + NADPH | cytoplasm | - | YEF1 or UTR1 or POS5 | -
nicotinate-nucleotide diphosphorylase (carboxylating) | 2 H+ + PRPP + quinolinate => CO2 + diphosphate + nicotinic acid D-ribonucleotide | cytoplasm | - | BNA6 | -
nicotinate-nucleotide adenylyltransferase | ATP + H+ + nicotinic acid D-ribonucleotide => deamido-NAD(+) + diphosphate | cytoplasm | - | NMA2 or NMA1 | -
NAD synthase | ATP + deamido-NAD(+) + H2O + L-glutamine => AMP + diphosphate + H+ + L-glutamate + NAD | cytoplasm | - | QNS1 | -